AGORA2 Klebsiella pneumoniae subsp pneumoniae KPNIH7: Starch and sucrose metabolism
Organism: Klebsiella pneumoniae subsp pneumoniae KPNIH7
26 reactions and 35 genes.
Reactions are grouped by the subsystem they have in other AGORA2 strains.

reaction | equation | compartment | EC | gene rule | PMID
BGLA: 1,4-beta-D-Glucan glucohydrolase | cellobiose + H2O -> 2 D-glucose | cytoplasm | 3.2.1.21 | WP_004151964.1 or WP_002912825.1 or KPNIH7_RS21160 or KPNIH7_RS18660 or KPNIH7_RS25080 or KPNIH7_RS0129035 | -
MADGBG: beta-glucosidase (methyl-alpha-D-glucoside) | H2O + alpha-Methyl-D-glucoside <-> D-glucose + methanol | cytoplasm | 3.2.1.21 | KPNIH7_RS18660 or KPNIH7_RS21160 or WP_004151964.1 or WP_002912825.1 or KPNIH7_RS25080 | -
MBDGBG: beta-glucosidase | H2O + beta-Methylglucoside <-> D-glucose + methanol | cytoplasm | 3.2.1.21 | KPNIH7_RS18660 or WP_004151964.1 or KPNIH7_RS21160 or WP_002912825.1 or KPNIH7_RS25080 | -
S1FBFRCTSLT: Sucrose:sucrose 1F-beta-D-fructosyltransferase | 2 Sucrose <-> 1F-beta-D-Fructosylsucrose + D-glucose | cytoplasm | - | KPNIH7_RS13295 or WP_002898217.1 | -
CELLBK: beta-glucoside kinase, cellobiose kinase | ATP + cellobiose -> 6-Phospho-beta-D-glucosyl-(1,4)-D-glucose + ADP + H+ | cytoplasm | - | KPNIH7_RS10570 or WP_004150819.1 | -
FFSD: beta-fructofuranosidase | H2O + Sucrose 6-phosphate -> D-Fructose + D-Glucose 6-phosphate | cytoplasm | 3.2.1.26 | - | -
TRE6PS: alpha,alpha-trehalose-phosphate synthase (UDP-forming) | D-Glucose 6-phosphate + UDPglucose -> H+ + alpha,alpha-Trehalose 6-phosphate + UDP | cytoplasm | 2.4.1.15 | KPNIH7_RS17180 | -
TRE6PH: trehalose-6-phosphate hydrolase | H2O + alpha,alpha-Trehalose 6-phosphate -> D-Glucose 6-phosphate + D-glucose | cytoplasm | 3.2.1.93 | KPNIH7_RS12530 | -
TRE6PP: trehalose-phosphatase | H2O + alpha,alpha-Trehalose 6-phosphate -> phosphate + Trehalose | cytoplasm | 3.1.3.12 | KPNIH7_RS17185 | -
MTI: maltose trehalose isomerase | Trehalose <-> Maltose | cytoplasm | 5.4.99.16 | KPNIH7_RS21770 | -
AMALT1: Amylomaltase (maltotriose) | Maltose + maltotriose -> D-glucose + Maltotetraose | cytoplasm | 2.4.1.25 | KPNIH7_RS17815 | -
AMALT2: Amylomaltase (maltotetraose) | Maltose + Maltotetraose -> D-glucose + maltopentaose | cytoplasm | 2.4.1.25 | KPNIH7_RS17815 | -
AMALT3: Amylomaltase (maltopentaose) | Maltose + maltopentaose -> D-glucose + Maltohexaose | cytoplasm | 2.4.1.25 | KPNIH7_RS17815 | -
AMALT4: Amylomaltase (maltohexaose) | Maltose + Maltohexaose -> D-glucose + maltoheptaose | cytoplasm | 2.4.1.25 | KPNIH7_RS17815 | -
MLTP3: Maltodextrin phosphorylase (maltoheptaose) | maltoheptaose + phosphate <-> D-Glucose 1-phosphate + Maltohexaose | cytoplasm | 2.4.1.1 | WP_004151407.1 or KPNIH7_RS17820 | -
G16BPSi: 3 phospho D glyceroyl phosphate alpha D glucose 1 phosphate 6 phosphotransferase | 3-Phospho-D-glyceroyl phosphate + D-Glucose 1-phosphate -> 3-Phospho-D-glycerate + Alpha-D-Glucose 1,6-bisphosphate | cytoplasm | - | KPNIH7_RS09580 or KPNIH7_RS09425 | -
G1PPTi: D Glucose 1 phosphate D glucose 1 phosphate 6 phosphotransferase irreversible | 2 D-Glucose 1-phosphate + H+ -> Alpha-D-Glucose 1,6-bisphosphate + D-glucose | cytoplasm | - | WP_002921921.1 | -
MLTP1: Maltodextrin phosphorylase (maltopentaose) | maltopentaose + phosphate <-> D-Glucose 1-phosphate + Maltotetraose | cytoplasm | 2.4.1.1 | KPNIH7_RS17820 or WP_004151407.1 | -
MLTP2: Maltodextrin phosphorylase (maltohexaose) | Maltohexaose + phosphate <-> D-Glucose 1-phosphate + maltopentaose | cytoplasm | 2.4.1.1 | WP_004151407.1 or KPNIH7_RS17820 | -
MALT: Alpha-Glucosidase | H2O + Maltose -> 2 D-glucose | cytoplasm | 3.2.1.20 | WP_002895882.1 or KPNIH7_RS11545 or KPNIH7_RS26640 or WP_002890351.1 | -
MALTATr: maltose O-acetyltransferase | Acetyl-CoA + Maltose <-> Acetyl-maltose + CoA | cytoplasm | 2.3.1.79 | KPNIH7_RS27120 or WP_002892030.1 | -
TREH: Alpha, Alpha-Trehalase | H2O + Trehalose -> 2 D-glucose | cytoplasm | 3.2.1.28 | KPNIH7_RS16745 or KPNIH7_RS18240 | -
GLCS1: glycogen synthase (ADPGlc) | ADP alpha-D-glucoside(2-) -> ADP + Glycogen + H+ | cytoplasm | 2.4.1.21 | KPNIH7_RS17865 | -
GLCP: glycogen phosphorylase | Glycogen + phosphate -> D-Glucose 1-phosphate | cytoplasm | - | KPNIH7_RS17820 or WP_004151407.1 or KPNIH7_RS17860 or WP_002920561.1 | -
MALT6PH: maltose-6-phosphate hydrolase | H2O + Maltose 6-phosphate -> D-Glucose 6-phosphate + D-glucose | cytoplasm | 3.2.1.122 | KPNIH7_RS10090 or KPNIH7_RS06935 or KPNIH7_RS13640 | -
UDPGP: UDPglucose Pyrophosphohydrolase | H2O + UDPglucose -> D-Glucose 1-phosphate + 2 H+ + UMP | cytoplasm | 3.6.1.45, 3.6.1.8, 3.6.1.9 | KPNIH7_RS27230 | -